AGORA2 Escherichia coli KTE67: Vitamin B6 metabolism
Organism: Escherichia coli KTE67
15 reactions and 23 genes.

1. Erythrose 4-phosphate dehydrogenase, EC 1.2.1.72
   D-Erythrose 4-phosphate + H2O + NAD+ ⇌ 4-Phospho-D-erythronate + 2 H+ + NADH  (cytosol)
   Genes: 1182674.3.2328.peg
   MetaNetX MNXR1822

2. Erythronate 4-phosphate (4per) dehydrogenase, EC 1.1.1.290
   4-Phospho-D-erythronate + NAD+ ⇌ H+ + NADH + 2-Oxo-3-hydroxy-4-phosphobutanoate  (cytosol)
   Genes: 1182674.3.1921_4.peg or 1182674.3.3293_3.peg or 1182674.3.3788_4.peg
   MetaNetX MNXR4160

3. O-Phospho-4-hydroxy-L-threonine:2-oxoglutarate aminotransferase, EC 2.6.1.52
   L-glutamate + 2-Oxo-3-hydroxy-4-phosphobutanoate ⇌ 2-Oxoglutarate + O-Phospho-4-hydroxy-L-threonine  (cytosol)
   Genes: 1182674.3.1759.peg
   MetaNetX MNXR32039

4. 4-Hydroxy-L-threonine synthase, EC 4.2.3.1
   H2O + O-Phospho-4-hydroxy-L-threonine → 4-Hydroxy-L-threonine + phosphate  (cytosol)
   Genes: WP_000781042.1 or A1U7_RS18520
   MetaNetX MNXR239

5. NAD-dependent threonine 4-phosphate dehydrogenase, EC 1.1.1.262
   NAD+ + O-Phospho-4-hydroxy-L-threonine ⇌ 2-Amino-3-oxo-4-phosphonooxybutyrate + H+ + NADH  (cytosol)
   Genes: 1182674.3.909_6.peg
   MetaNetX MNXR85368

6. 4-hydroxythreonine-4-phosphate dehydrogenase, EC 1.1.1.262
   2-Amino-3-oxo-4-phosphonooxybutyrate + H+ → 3-Amino-2-oxopropyl phosphate + CO2  (cytosol)
   Genes: A1U7_RS15355 or WP_001059575.1 or A1U7_RS18275 or WP_000241229.1
   MetaNetX MNXR85587

7. pyridoxine 5-phosphate synthase, EC 2.6.99.2
   3-Amino-2-oxopropyl phosphate + 1-deoxy-D-xylulose 5-phosphate → 2 H2O + H+ + Pyridoxine 5-phosphate + phosphate  (cytosol)
   Genes: 1182674.3.3549.peg
   MetaNetX MNXR8716

8. Pyridoxine 5-Phosphate Oxidase, EC 1.4.3.5
   O2 + Pyridoxine 5-phosphate → Hydrogen peroxide + Pyridoxal 5-phosphate  (cytosol)
   Genes: 1182674.3.2524.peg
   MetaNetX MNXR4138

9. Pyridoxal 5-Phosphate Phosphatase, EC 3.1.3.74
   H2O + Pyridoxal 5-phosphate → phosphate + Pyridoxal  (cytosol)
   Genes: 1182674.3.1616_16.peg
   Rhea 20536; KEGG R00173; MetaNetX MNXR103368

10. Pyridoxal Kinase, EC 2.7.1.35
   ATP + Pyridoxal → ADP + H+ + Pyridoxal 5-phosphate  (cytosol)
   Genes: 1182674.3.2522_11.peg or 1182674.3.3422_11.peg
   Rhea 10227; KEGG R00174; MetaNetX MNXR103361

11. pyridoxine 5-phosphate oxidase (anaerboic, EC 1.4.3.5
   NAD+ + Pyridoxine 5-phosphate → H+ + NADH + Pyridoxal 5-phosphate  (cytosol)

12. 4-(phosphonooxy)threonine:NAD oxidoreductase
   NAD+ + O-Phospho-4-hydroxy-L-threonine ⇌ 3-Amino-2-oxopropyl phosphate + CO2 + NADH  (cytosol)
   Genes: WP_000241229.1 or A1U7_RS18275 or A1U7_RS15355 or WP_001059575.1

13. Pyridoxamine Kinase, EC 2.7.1.35
   ATP + Pyridoxamine → ADP + H+ + Pyridoxamine 5-phosphate  (cytosol)
   Genes: (A1U7_RS10750 or A1U7_RS06505 or WP_001443142.1) or (WP_000241663.1 or A1U7_RS18525)
   Rhea 25107; KEGG R02493; MetaNetX MNXR103357

14. Pyridoxamine 5-Phosphate Oxidase, EC 1.4.3.5
   H2O + O2 + Pyridoxamine 5-phosphate → Hydrogen peroxide + Ammonium + Pyridoxal 5-phosphate  (cytosol)
   Genes: A1U7_RS10740
   MetaNetX MNXR84084

15. Pyridoxine Kinase, EC 2.7.1.35
   ATP + Pyridoxine → ADP + H+ + Pyridoxine 5-phosphate  (cytosol)
   Genes: (A1U7_RS10750 or WP_001443142.1 or A1U7_RS06505) or (WP_000241663.1 or A1U7_RS18525)
   Rhea 25111; KEGG R01909; MetaNetX MNXR103362

Genes: WP_000781042.1, A1U7_RS18520, A1U7_RS15355, WP_001059575.1, A1U7_RS18275, WP_000241229.1, 1182674.3.2328.peg, 1182674.3.1759.peg, 1182674.3.2524.peg, 1182674.3.3549.peg, 1182674.3.1921_4.peg, 1182674.3.3293_3.peg, 1182674.3.3788_4.peg, 1182674.3.909_6.peg, A1U7_RS10740, A1U7_RS10750, A1U7_RS06505, WP_001443142.1, WP_000241663.1, A1U7_RS18525, 1182674.3.2522_11.peg, 1182674.3.3422_11.peg, 1182674.3.1616_16.peg